One subsystem of AGORA2 Helicobacter pylori R056a, a genome-scale metabolic model of Helicobacter pylori R056a, version 2.01: 18 reactions and 9 genes.
Reactions are grouped by the subsystem they have in other AGORA2 strains.

1. alcophosphamide:NAD+ oxidoreductase
   Aldophosphamide + H+ + NADH <-> Alcophosphamide + NAD+  (cytoplasm)
   Genes: OUS_RS06315

2. 2-carboxybenzaldehyde dehydrogenase
   H2O + NAD+ + o-Formylbenzoic acid <-> 2 H+ + NADH + Phthalate  (cytoplasm)
   Genes: OUS_RS09495 or WP_000860944.1

3. cis-3-Chloro-2-propene-1-ol:NAD+ oxidoreductase
   cis-3-Chloro-2-propene-1-ol + NAD+ <-> cis-3-Chloroallyl aldehyde + H+ + NADH  (cytoplasm)
   Genes: OUS_RS06315

4. 5-deoxy-5-fluorocytidine aminohydrolase
   5-Deoxy-5-fluorocytidine + H2O + H+ <-> 5-Deoxy-5-fluorouridine + Ammonium  (cytoplasm)
   Genes: OUS_RS07065

5. formaldehyde:NAD+ oxidoreductase (mycothiol-formylating)
   formaldehyde + Mycothiol + NAD+ <-> H+ + NADH + S-Formylmycothiol  (cytoplasm)
   Genes: OUS_RS09495 or WP_000860944.1

6. ATP:guanidinoethyyl-methyl-phosphate phosphotransferase
   ATP + Guanidinoethyl methyl phosphate <-> ADP + H+ + N-Phosphoguanidinoethyl methyl phosphate  (cytoplasm)
   Genes: OUS_RS05830

7. Trichloroethanol:NAD+ Oxidoreductase, EC 1.1.1.1
   Chloral Hydrate + H+ + NADH -> Trichloroethanol + H2O + NAD+  (cytoplasm)
   Genes: OUS_RS06315
   KEGG R07105

8. 4-Hydroxymethylsalicylaldehyde: NAD+ Oxidoreductase
   2-Hydroxy-4-hydroxymethyl-benzaldehyde + H2O + NAD+ <-> 4-Hydroxymethylsalicylate + 2 H+ + NADH  (cytoplasm)
   Genes: OUS_RS09495 or WP_000860944.1

9. 1-Hydroxy-2-naphthaldehyde: NAD+ Oxidoreductase
   1-Hydroxy-2-naphthaldehyde + H2O + NAD+ <-> 1-Hydroxy-2-naphthoate + 2 H+ + NADH  (cytoplasm)
   Genes: OUS_RS09495 or WP_000860944.1

10. 4-hydroxy-5-phenyltetrahydro-1,3-oxazin-2-one:NAD+ oxidoreductase
   4-Hydroxy-5-phenyltetrahydro-1,3-oxazin-2-one + NAD+ <-> 5-Phenyl-1,3-oxazinane-2,4-dione + H+ + NADH  (cytoplasm)
   Genes: OUS_RS06315

11. ATP:5-methyldeoxycytidine-5-phosphate phosphotransferase
   ATP + Deoxy-5-methylcytidylate <-> 5-Methyldeoxycytidine diphosphate + ADP  (cytoplasm)
   Genes: WP_001148063.1

12. 3-Methylsalicylaldehyde: NAD+ Oxidoreductase
   H2O + 2-Hydroxy-3-methylbenzaldehyde + NAD+ <-> 3-Methylsalicylate + 2 H+ + NADH  (cytoplasm)
   Genes: OUS_RS09495 or WP_000860944.1

13. 1-Naphthaldehyde: NAD+ Oxidoreductase
   1-Naphthaldehyde + H2O + NAD+ <-> alpha-Naphthoic acid + 2 H+ + NADH  (cytoplasm)
   Genes: WP_000860944.1 or OUS_RS09495

14. 2-Naphthaldehyde: NAD+ Oxidoreductase
   2-Naphthaldehyde + H2O + NAD+ <-> beta-Naphthoic acid + 2 H+ + NADH  (cytoplasm)
   Genes: WP_000860944.1 or OUS_RS09495

15. 2-phenyl-1,3-propanediol monocarbamate:NAD+ oxidoreductase
   2-Phenyl-1,3-propanediol monocarbamate + NAD+ <-> 3-Carbamoyl-2-phenylpropionaldehyde + H+ + NADH  (cytoplasm)
   Genes: OUS_RS06315

16. trans-3-Chloro-2-propene-1-ol:NAD+ oxidoreductase
   NAD+ + trans-3-Chloro-2-propene-1-ol <-> H+ + NADH + trans-3-Chloroallyl aldehyde  (cytoplasm)
   Genes: OUS_RS06315

17. 6-thioinosine 5-monophosphate:NAD+ oxidoreductase
   6-Thioinosine 5-monophosphate + H2O + NAD+ <-> 6-Thioxanthine 5-monophosphate + H+ + NADH  (cytoplasm)
   Genes: WP_001221726.1

18. ATP:viomycin O-phosphotransferase
   ATP + Viomycin <-> ADP + H+ + O-Phosphoviomycin  (cytoplasm)
   Genes: WP_001279234.1 or OUS_RS07645

Subsystem: Xenobiotics metabolism